A KEGG organism pathway
Organism: Paenarthrobacter sp. R1 (Prokaryotes > Bacteria > Actinomycetota > Paenarthrobacter)
Derived from the reference map by orthology, which does not show that the pathway is active here.
Only part of this genome's gene assignments is listed here.

Reaction sequence 1 (genes listed for only part of it):
Step 1: Sulfate => Adenylyl sulfate. ATP + Sulfate <=> Diphosphate + Adenylyl sulfate (R00529, EC 2.7.7.4). Catalysed by sulfate adenylyltransferase subunit 1: QN084_05260; sulfate adenylyltransferase subunit 2: cysD (QN084_05265).
Step 2: Adenylyl sulfate => 3'-Phosphoadenylyl sulfate. Reaction R00509.
Step 3: 3'-Phosphoadenylyl sulfate => Sulfite. Thioredoxin + 3'-Phosphoadenylyl sulfate <=> Thioredoxin disulfide + Sulfite + Adenosine 3',5'-bisphosphate (R02021, EC 1.8.4.8). Catalysed by phosphoadenosine phosphosulfate reductase: QN084_05270.
Step 4: Sulfite => Hydrogen sulfide. Hydrogen sulfide + 6 Oxidized ferredoxin + 3 H2O <=> Sulfite + 6 Reduced ferredoxin + 6 H+ (R00859, EC 1.8.7.1). Catalysed by sulfite reductase (ferredoxin): QN084_05275.

Further reactions:
  Hydrogen sulfide => L-Cysteine. O-Acetyl-L-serine + Hydrogen sulfide <=> L-Cysteine + Acetate (R00897, EC 2.5.1.47). Catalysed by cysteine synthase: cysK (QN084_00805).

This pathway is Sulfur cycle - Paenarthrobacter sp. R1.
KEGG pathway phrz01320
Class: Pathway map

Sulfur is one of the six most common chemical elements CHNOPS that constitute living organisms. This map shows a biogeochemical cycle of sulfur compounds and how different microorganisms are responsible for chemical transformations under different environments including atmospheric, hydrospheric and lithospheric environments. Details of chemical reactions and responsible enzymes are shown in map00920 for Sulfur metabolism. Here chemical transformations are represented by KEGG modules, including sulfur reduction from elemental sulfur to hydrogen sulfide by sulfur-reducing bacteria and archaea, sulfide oxidation from hydrogen sulfide to elemental sulfur by sulfur-oxidizing phototrophs, sulfur oxidataion from thiosulfate to sulfate by sulfur-oxidizing chemotrophs, dissimilatory sulfate reduction by sulfate-reducing bacteria and archaea, and assimilatory sulfate reduction by both prokaryotes and eukaryotes excluding animals.

Modules complete in this genome:
  Cysteine biosynthesis, serine => cysteine (M00021)
